Cardiolipin Biosynthesis CL(18:1(9Z)/18:1(9Z)/20:4(5Z,8Z,11Z,14Z)/20:2(11Z,14Z)) (SMP0292139)

Organism: Mus musculus
Category: Metabolite Pathway / Metabolic

Summary
Cardiolipin (CL) is an important component of the inner mitochondrial membrane where it constitutes about 20% of the total lipid composition. It is essential for the optimal function of numerous enzymes that are involved in mitochondrial energy metabolism (Wikipedia). Cardiolipin biosynthesis occurs mainly in the mitochondria, but there also exists an alternative synthesis route for CDP-diacylglycerol that takes place in the endoplasmic reticulum. This second route may supplement this pathway. All membrane-localized enzymes are coloured dark green in the image. First, dihydroxyacetone phosphate (or glycerone phosphate) from glycolysis is used by the cytosolic enzyme glycerol-3-phosphate dehydrogenase [NAD(+)] to synthesize sn-glycerol 3-phosphate. Second, the mitochondrial outer membrane enzyme glycerol-3-phosphate acyltransferase esterifies an acyl-group to the sn-1 position of sn-glycerol 3-phosphate to form 1-acyl-sn-glycerol 3-phosphate (lysophosphatidic acid or LPA). Third, the enzyme 1-acyl-sn-glycerol-3-phosphate acyltransferase converts LPA into phosphatidic acid (PA or 1,2-diacyl-sn-glycerol 3-phosphate) by esterifying an acyl-group to the sn-2 position of the glycerol backbone. PA is then transferred to the inner mitochondrial membrane to continue cardiolipin synthesis. Fourth, magnesium-dependent phosphatidate cytidylyltransferase catalyzes the conversion of PA into CDP-diacylglycerol. Fifth, CDP-diacylglycerol--glycerol-3-phosphate 3-phosphatidyltransferase synthesizes phosphatidylglycerophosphate (PGP). Sixth, phosphatidylglycerophosphatase and protein-tyrosine phosphatase dephosphorylates PGP to form phosphatidylglycerol (PG). Last, cardiolipin synthase catalyzes the synthesis of cardiolipin by transferring a phosphatidyl group from a second CDP-diacylglycerol to PG. It requires a divalent metal cation cofactor.

Reactions among these elements
1. Dihydroxyacetone phosphate + NADH => Glycerol 3-phosphate + NAD; catalysed by Glycerol-3-phosphate dehydrogenase [NAD(+)], cytoplasmic (Gpd1)
2. Oleoyl-CoA + Glycerol 3-phosphate => Coenzyme A + LysoPA(18:1(9Z)/0:0); catalysed by Glycerol-3-phosphate acyltransferase (Gpam), glycerol-3-phosphate acyltransferase
3. LysoPA(18:1(9Z)/0:0) + Oleoyl-CoA => PA(18:1(9Z)/18:1(9Z)) + Coenzyme A; catalysed by 1-Acyl-sn-glycerol-3-phosphate acyltransferase epsilon (Agpat5)
4. Cytidine triphosphate + PA(18:1(9Z)/18:1(9Z)) => Pyrophosphate + CDP-DG(18:1(9Z)/18:1(9Z)); catalysed by Phosphatidate cytidylyltransferase 2 (Cds2)
5. CDP-DG(18:1(9Z)/18:1(9Z)) + Glycerol 3-phosphate => PGP(18:1(9Z)/18:1(9Z)) + Cytidine monophosphate; catalysed by CDP-diacylglycerol--glycerol-3-phosphate 3-phosphatidyltransferase, mitochondrial (Pgs1)

Proteins
Glycerol-3-phosphate dehydrogenase [NAD(+)], cytoplasmic (Gpd1, P13707); Glycerol-3-phosphate dehydrogenase [NAD(+)], cytoplasmic (Gpd1, Q5DTS5); 1-Acyl-sn-glycerol-3-phosphate acyltransferase epsilon (Agpat5, Q9D1E8); 1-acyl-sn-glycerol-3-phosphate acyltransferase epsilon (Agpat5, Q8CGN6); Phosphatidate cytidylyltransferase 2 (Cds2, Q99L43); Phosphatidate cytidylyltransferase 2 (Cds2, Q6NSU1); CDP-diacylglycerol--glycerol-3-phosphate 3-phosphatidyltransferase, mitochondrial (Pgs1, Q8BHF7); CDP-diacylglycerol--glycerol-3-phosphate 3-phosphatidyltransferase, mitochondrial (Pgs1, Q8R4R7); Phosphatidylglycerophosphatase and protein-tyrosine phosphatase 1 (Ptpmt1, Q66GT5); Phosphatidylglycerophosphatase and protein-tyrosine phosphatase 1 (Ptpmt1, Q9D622); Glycerol-3-phosphate acyltransferase; Cardiolipin synthase

Genes in the diagram
Gpam, Crls1

Metabolites
CDP-DG(18:1(9Z)/18:1(9Z)); CDP-DG(20:4(5Z,8Z,11Z,14Z)/20:2(11Z,14Z)); Coenzyme A; Cytidine monophosphate; Cytidine triphosphate; Dihydroxyacetone phosphate; Glycerol 3-phosphate; Hydrogen Ion; LysoPA(18:1(9Z)/0:0); NAD; NADH; Oleoyl-CoA; PA(18:1(9Z)/18:1(9Z)); PG(16:0/16:0); PGP(18:1(9Z)/18:1(9Z)); Phosphate; Pyrophosphate; Water

References
PMID 3027100, PMID 3755721, PMID 3015943, PMID 1721057, PMID 16682971, PMID 16141072